Glycerophospholipid metabolism in Anaerobiospirillum succiniciproducens DSM 6400
Subsystem of EMBL GEMs Anaerobiospirillum succiniciproducens DSM 6400, a genome-scale metabolic model of Anaerobiospirillum succiniciproducens DSM 6400. It holds 120 reactions and 13 genes.
The model file names no subsystems; reactions are grouped by the subsystem or pathway that their identifiers have in BiGG, VMH, KEGG or MetaCyc, so a group may be only a fragment of its pathway.

reaction | equation | compartment | EC | gene rule | PMID
Acyl-(acyl carrier protein):phosphate acyltransferase (C12:0) | Dodecanoyl-ACP (n-C12:0ACP) + H+ + Phosphate => Acyl carrier protein + Dodecanoly-phosphate (n-C12:0) | cytosol | - | acpP [WP_027939396_1] and WP_084281663.1 | -
Acyl-phosphate:glycerol-3-phosphate acyltransferase (C12:0) | Dodecanoly-phosphate (n-C12:0) + Glycerol 3-phosphate => 1-dodecanoyl-sn-glycerol 3-phosphate + H+ + Phosphate | cytosol | - | - | -
1-tetradecanoyl-sn-glycerol 3-phosphate O-acyltransferase (n-C12:0) | 1-dodecanoyl-sn-glycerol 3-phosphate + Dodecanoyl-ACP (n-C12:0ACP) => Acyl carrier protein + 1,2-didodecanoyl-sn-glycerol 3-phosphate | cytosol | 2.3.1.51 | H524_RS0107780 [WP_027939820_1] | -
CDP-diacylglycerol synthetase (n-C12:0) | CTP + H+ + 1,2-didodecanoyl-sn-glycerol 3-phosphate => CDP-1,2-didodecanoylglycerol + Diphosphate | cytosol | 2.7.7.41 | H524_RS0103555 [WP_044121402_1] | -
Phosphatidylglycerol synthase (n-C12:0) | CDP-1,2-didodecanoylglycerol + Glycerol 3-phosphate => CMP + H+ + Phosphatidylglycerophosphate (didodecanoyl, n-C12:0) | cytosol | 2.7.8.5 | WP_084281670.1 | -
Phosphatidylglycerol phosphate phosphatase (n-C14:0) | H2O + Phosphatidylglycerophosphate (didodecanoyl, n-C12:0) => Phosphatidylglycerol (didodecanoyl, n-C12:0) + Phosphate | cytosol | 3.1.3.27 | H524_RS0102165 [WP_027939048_1] | -
Phosphatidylserine syntase (n-C12:0) | CDP-1,2-didodecanoylglycerol + L-Serine => CMP + H+ + Phosphatidylserine (didodecanoyl, n-C12:0) | cytosol | 2.7.8.8 | pssA [WP_052338941_1] | -
Phosphatidylserine decarboxylase (n-C12:0) | H+ + Phosphatidylserine (didodecanoyl, n-C12:0) => CO2 + Phosphatidylethanolamine (didodecanoyl, n-C12:0) | cytosol | 4.1.1.65 | asd [WP_027939663_1] | -
Acyl-(acyl carrier protein):phosphate acyltransferase (C14:0) | H+ + Myristoyl-ACP (n-C14:0ACP) + Phosphate => Acyl carrier protein + Tetradecanoyl-phosphate (n-C14:0) | cytosol | - | acpP [WP_027939396_1] and WP_084281663.1 | -
Acyl-phosphate:glycerol-3-phosphate acyltransferase (C14:0) | Glycerol 3-phosphate + Tetradecanoyl-phosphate (n-C14:0) => 1-tetradecanoyl-sn-glycerol 3-phosphate + H+ + Phosphate | cytosol | - | - | -
1-tetradecanoyl-sn-glycerol 3-phosphate O-acyltransferase (n-C14:0) | 1-tetradecanoyl-sn-glycerol 3-phosphate + Myristoyl-ACP (n-C14:0ACP) => Acyl carrier protein + 1,2-ditetradecanoyl-sn-glycerol 3-phosphate | cytosol | 2.3.1.51 | H524_RS0107780 [WP_027939820_1] | -
CDP-diacylglycerol synthetase (n-C14:0) | CTP + H+ + 1,2-ditetradecanoyl-sn-glycerol 3-phosphate => CDP-1,2-ditetradecanoylglycerol + Diphosphate | cytosol | 2.7.7.41 | H524_RS0103555 [WP_044121402_1] | -
Phosphatidylglycerol synthase (n-C14:0) | CDP-1,2-ditetradecanoylglycerol + Glycerol 3-phosphate => CMP + H+ + Phosphatidylglycerophosphate (ditetradecanoyl, n-C14:0) | cytosol | - | WP_084281670.1 | -
Phosphatidylglycerol phosphate phosphatase (n-C14:0) | H2O + Phosphatidylglycerophosphate (ditetradecanoyl, n-C14:0) => Phosphatidylglycerol (ditetradecanoyl, n-C14:0) + Phosphate | cytosol | - | H524_RS0102165 [WP_027939048_1] | -
Phosphatidylserine syntase (n-C14:0) | CDP-1,2-ditetradecanoylglycerol + L-Serine => CMP + H+ + Phosphatidylserine (ditetradecanoyl, n-C14:0) | cytosol | - | pssA [WP_052338941_1] | -
Phosphatidylserine decarboxylase (n-C14:0) | H+ + Phosphatidylserine (ditetradecanoyl, n-C14:0) => CO2 + Phosphatidylethanolamine (ditetradecanoyl, n-C14:0) | cytosol | - | asd [WP_027939663_1] | -
Acyl-(acyl carrier protein):phosphate acyltransferase (C14:1) | H+ + Phosphate + Cis-tetradec-7-enoyl-[acyl-carrier protein] (n-C14:1) => Acyl carrier protein + Tetradecanoyl-phosphate (n-C14:1) | cytosol | - | acpP [WP_027939396_1] and WP_084281663.1 | -
Acyl-phosphate:glycerol-3-phosphate acyltransferase (C14:1) | Glycerol 3-phosphate + Tetradecanoyl-phosphate (n-C14:1) => 1-tetradec-7-enoyl-sn-glycerol 3-phosphate + H+ + Phosphate | cytosol | - | - | -
1-tetradec-7-enoyl-sn-glycerol 3-phosphate O-acyltransferase (n-C14:1) | 1-tetradec-7-enoyl-sn-glycerol 3-phosphate + Cis-tetradec-7-enoyl-[acyl-carrier protein] (n-C14:1) => Acyl carrier protein + 1,2-ditetradec-7-enoyl-sn-glycerol 3-phosphate | cytosol | 2.3.1.51 | H524_RS0107780 [WP_027939820_1] | -
CDP-diacylglycerol synthetase (n-C14:1) | CTP + H+ + 1,2-ditetradec-7-enoyl-sn-glycerol 3-phosphate => CDP-1,2-ditetradec-7-enoylglycerol + Diphosphate | cytosol | 2.7.7.41 | H524_RS0103555 [WP_044121402_1] | -
Phosphatidylglycerol synthase (n-C14:1) | CDP-1,2-ditetradec-7-enoylglycerol + Glycerol 3-phosphate => CMP + H+ + Phosphatidylglycerophosphate (ditetradec-7-enoyl, n-C14:1) | cytosol | - | WP_084281670.1 | -
Phosphatidylglycerol phosphate phosphatase (n-C14:1) | H2O + Phosphatidylglycerophosphate (ditetradec-7-enoyl, n-C14:1) => Phosphatidylglycerol (ditetradec-7-enoyl, n-C14:1) + Phosphate | cytosol | - | H524_RS0102165 [WP_027939048_1] | -
Phosphatidylserine syntase (n-C14:1) | CDP-1,2-ditetradec-7-enoylglycerol + L-Serine => CMP + H+ + Phosphatidylserine (ditetradec-7-enoyl, n-C14:1) | cytosol | - | pssA [WP_052338941_1] | -
Phosphatidylserine decarboxylase (n-C14:1) | H+ + Phosphatidylserine (ditetradec-7-enoyl, n-C14:1) => CO2 + Phosphatidylethanolamine (ditetradec-7-enoyl, n-C14:1) | cytosol | - | asd [WP_027939663_1] | -
Acyl-(acyl carrier protein):phosphate acyltransferase (C16:1) | H+ + Cis-hexadec-9-enoyl-[acyl-carrier protein] (n-C16:1) + Phosphate => Acyl carrier protein + Hexadecanoyl-phosphate (n-C16:1) | cytosol | - | acpP [WP_027939396_1] and WP_084281663.1 | -
Acyl-phosphate:glycerol-3-phosphate acyltransferase (C16:1) | Glycerol 3-phosphate + Hexadecanoyl-phosphate (n-C16:1) => 1-hexadec-9-enoyl-sn-glycerol 3-phosphate + H+ + Phosphate | cytosol | - | - | -
1-hexadec-7-enoyl-sn-glycerol 3-phosphate O-acyltransferase (n-C16:1) | 1-hexadec-9-enoyl-sn-glycerol 3-phosphate + Cis-hexadec-9-enoyl-[acyl-carrier protein] (n-C16:1) => Acyl carrier protein + 1,2-dihexadec-9-enoyl-sn-glycerol 3-phosphate | cytosol | 2.3.1.51 | H524_RS0107780 [WP_027939820_1] | -
CDP-diacylglycerol synthetase (n-C16:1) | CTP + H+ + 1,2-dihexadec-9-enoyl-sn-glycerol 3-phosphate => CDP-1,2-dihexadec-9-enoylglycerol + Diphosphate | cytosol | 2.7.7.41 | H524_RS0103555 [WP_044121402_1] | -
Phosphatidylglycerol synthase (n-C16:1) | CDP-1,2-dihexadec-9-enoylglycerol + Glycerol 3-phosphate => CMP + H+ + Phosphatidylglycerophosphate (dihexadec-9-enoyl, n-C16:1) | cytosol | 2.7.8.5 | WP_084281670.1 | -
Phosphatidylglycerol phosphate phosphatase (n-C16:1) | H2O + Phosphatidylglycerophosphate (dihexadec-9-enoyl, n-C16:1) => Phosphatidylglycerol (dihexadec-9-enoyl, n-C16:1) + Phosphate | cytosol | 3.1.3.27 | H524_RS0102165 [WP_027939048_1] | -
Phosphatidylserine syntase (n-C16:1) | CDP-1,2-dihexadec-9-enoylglycerol + L-Serine => CMP + H+ + Phosphatidylserine (dihexadec-9-enoyl, n-C16:1) | cytosol | 2.7.8.8 | pssA [WP_052338941_1] | -
Phosphatidylserine decarboxylase (n-C16:1) | H+ + Phosphatidylserine (dihexadec-9-enoyl, n-C16:1) => CO2 + Phosphatidylethanolamine (dihexadec-9enoyl, n-C16:1) | cytosol | 4.1.1.65 | asd [WP_027939663_1] | -
Acyl-(acyl carrier protein):phosphate acyltransferase (C18:0) | H+ + Octadecanoyl-ACP (n-C18:0ACP) + Phosphate => Acyl carrier protein + Octadecanoyl-phosphate (n-C18:0) | cytosol | - | acpP [WP_027939396_1] and WP_084281663.1 | -
Acyl-phosphate:glycerol-3-phosphate acyltransferase (C18:0) | Glycerol 3-phosphate + Octadecanoyl-phosphate (n-C18:0) => 1-octadecanoyl-sn-glycerol 3-phosphate + H+ + Phosphate | cytosol | - | - | -
1-octadecanoyl-sn-glycerol 3-phosphate O-acyltransferase (n-C18:0) | 1-octadecanoyl-sn-glycerol 3-phosphate + Octadecanoyl-ACP (n-C18:0ACP) => Acyl carrier protein + 1,2-dioctadecanoyl-sn-glycerol 3-phosphate | cytosol | 2.3.1.51 | H524_RS0107780 [WP_027939820_1] | -
CDP-diacylglycerol synthetase (n-C18:0) | CTP + H+ + 1,2-dioctadecanoyl-sn-glycerol 3-phosphate => CDP-1,2-dioctadecanoylglycerol + Diphosphate | cytosol | 2.7.7.41 | H524_RS0103555 [WP_044121402_1] | -
Phosphatidylglycerol synthase (n-C18:0) | CDP-1,2-dioctadecanoylglycerol + Glycerol 3-phosphate => CMP + H+ + Phosphatidylglycerophosphate (dioctadecanoyl, n-C18:0) | cytosol | 2.7.8.5 | WP_084281670.1 | -
Phosphatidylglycerol phosphate phosphatase (n-C18:0) | H2O + Phosphatidylglycerophosphate (dioctadecanoyl, n-C18:0) => Phosphatidylglycerol (dioctadecanoyl, n-C18:0) + Phosphate | cytosol | 3.1.3.27 | H524_RS0102165 [WP_027939048_1] | -
Phosphatidylserine syntase (n-C18:0) | CDP-1,2-dioctadecanoylglycerol + L-Serine => CMP + H+ + Phosphatidylserine (dioctadecanoyl, n-C18:0) | cytosol | 2.7.8.8 | pssA [WP_052338941_1] | -
Phosphatidylserine decarboxylase (n-C18:0) | H+ + Phosphatidylserine (dioctadecanoyl, n-C18:0) => CO2 + Phosphatidylethanolamine (dioctadecanoyl, n-C18:0) | cytosol | 4.1.1.65 | asd [WP_027939663_1] | -
Acyl-(acyl carrier protein):phosphate acyltransferase (C18:1) | H+ + Cis-octadec-11-enoyl-[acyl-carrier protein] (n-C18:1) + Phosphate => Acyl carrier protein + Octadecanoyl-phosphate (n-C18:1) | cytosol | - | acpP [WP_027939396_1] and WP_084281663.1 | -
Acyl-phosphate:glycerol-3-phosphate acyltransferase (C18:1) | Glycerol 3-phosphate + Octadecanoyl-phosphate (n-C18:1) => 1-octadec-11-enoyl-sn-glycerol 3-phosphate + H+ + Phosphate | cytosol | - | - | -
1-octadec-7-enoyl-sn-glycerol 3-phosphate O-acyltransferase (n-C18:1) | 1-octadec-11-enoyl-sn-glycerol 3-phosphate + Cis-octadec-11-enoyl-[acyl-carrier protein] (n-C18:1) => Acyl carrier protein + 1,2-dioctadec-11-enoyl-sn-glycerol 3-phosphate | cytosol | 2.3.1.51 | H524_RS0107780 [WP_027939820_1] | -
CDP-diacylglycerol synthetase (n-C18:1) | CTP + H+ + 1,2-dioctadec-11-enoyl-sn-glycerol 3-phosphate => CDP-1,2-dioctadec-11-enoylglycerol + Diphosphate | cytosol | 2.7.7.41 | H524_RS0103555 [WP_044121402_1] | -
Phosphatidylglycerol synthase (n-C18:1) | CDP-1,2-dioctadec-11-enoylglycerol + Glycerol 3-phosphate => CMP + H+ + Phosphatidylglycerophosphate (dioctadec-11-enoyl, n-C18:1) | cytosol | 2.7.8.5 | WP_084281670.1 | -
Phosphatidylglycerol phosphate phosphatase (n-C18:1) | H2O + Phosphatidylglycerophosphate (dioctadec-11-enoyl, n-C18:1) => Phosphatidylglycerol (dioctadec-11-enoyl, n-C18:1) + Phosphate | cytosol | 3.1.3.27 | H524_RS0102165 [WP_027939048_1] | -
Phosphatidylserine syntase (n-C18:1) | CDP-1,2-dioctadec-11-enoylglycerol + L-Serine => CMP + H+ + Phosphatidylserine (dioctadec-11-enoyl, n-C18:1) | cytosol | 2.7.8.8 | pssA [WP_052338941_1] | -
Phosphatidylserine decarboxylase (n-C18:1) | H+ + Phosphatidylserine (dioctadec-11-enoyl, n-C18:1) => CO2 + Phosphatidylethanolamine (dioctadec-11-enoyl, n-C18:1) | cytosol | 4.1.1.65 | asd [WP_027939663_1] | -
Diacylglycerol kinase (n-C12:0) | 1,2-Diacyl-sn-glycerol (didodecanoyl, n-C12:0) + ATP => ADP + H+ + 1,2-didodecanoyl-sn-glycerol 3-phosphate | cytosol | - | H524_RS0100280 [WP_027938794_1] | -
Diacylglycerol kinase (n-C16:1) | 1,2-Diacyl-sn-glycerol (dihexadec-9-enoyl, n-C16:1) + ATP => ADP + H+ + 1,2-dihexadec-9-enoyl-sn-glycerol 3-phosphate | cytosol | - | H524_RS0100280 [WP_027938794_1] | -
Diacylglycerol kinase (n-C18:1) | 1,2-Diacyl-sn-glycerol (dioctadec-11-enoyl, n-C18:1) + ATP => ADP + H+ + 1,2-dioctadec-11-enoyl-sn-glycerol 3-phosphate | cytosol | - | H524_RS0100280 [WP_027938794_1] | -
Glycerol-3-phosphate dehydrogenase (NADP) | Dihydroxyacetone phosphate + H+ + Nicotinamide adenine dinucleotide phosphate - reduced => Glycerol 3-phosphate + Nicotinamide adenine dinucleotide phosphate | cytosol | 1.1.1.94 | H524_RS0104380 [WP_027939343_1] | -
Glycerol-3-phosphate acyltransferase (C12:0) | Dodecanoyl-ACP (n-C12:0ACP) + Glycerol 3-phosphate => 1-dodecanoyl-sn-glycerol 3-phosphate + Acyl carrier protein | cytosol | 2.3.1.15 | plsB [WP_052338962_1] or (acpP [WP_027939396_1] and plsB [WP_052338962_1]) | -
Glycerol-3-phosphate acyltransferase (C14:0) | Glycerol 3-phosphate + Myristoyl-ACP (n-C14:0ACP) => 1-tetradecanoyl-sn-glycerol 3-phosphate + Acyl carrier protein | cytosol | 2.3.1.15 | plsB [WP_052338962_1] or (acpP [WP_027939396_1] and plsB [WP_052338962_1]) | -
Glycerol-3-phosphate acyltransferase (C14:1) | Glycerol 3-phosphate + Cis-tetradec-7-enoyl-[acyl-carrier protein] (n-C14:1) => 1-tetradec-7-enoyl-sn-glycerol 3-phosphate + Acyl carrier protein | cytosol | 2.3.1.15 | plsB [WP_052338962_1] or (acpP [WP_027939396_1] and plsB [WP_052338962_1]) | -
Glycerol-3-phosphate acyltransferase (C16:0) | Glycerol 3-phosphate + Palmitoyl-ACP (n-C16:0ACP) => 1-hexadecanoyl-sn-glycerol 3-phosphate + Acyl carrier protein | cytosol | 2.3.1.15 | plsB [WP_052338962_1] or (acpP [WP_027939396_1] and plsB [WP_052338962_1]) | -
1-hexadecanoyl-sn-glycerol 3-phosphate O-acyltransferase (n-C16:0) | 1-hexadecanoyl-sn-glycerol 3-phosphate + Palmitoyl-ACP (n-C16:0ACP) => Acyl carrier protein + 1,2-dihexadecanoyl-sn-glycerol 3-phosphate | cytosol | 2.3.1.51 | H524_RS0107780 [WP_027939820_1] | -
CDP-diacylglycerol synthetase (n-C16:0) | CTP + H+ + 1,2-dihexadecanoyl-sn-glycerol 3-phosphate => CDP-1,2-dihexadecanoylglycerol + Diphosphate | cytosol | 2.7.7.41 | H524_RS0103555 [WP_044121402_1] | -
Phosphatidylglycerol synthase (n-C16:0) | CDP-1,2-dihexadecanoylglycerol + Glycerol 3-phosphate => CMP + H+ + Phosphatidylglycerophosphate (dihexadecanoyl, n-C16:0) | cytosol | 2.7.8.5 | WP_084281670.1 | -
Phosphatidylglycerol phosphate phosphatase (n-C16:0) | H2O + Phosphatidylglycerophosphate (dihexadecanoyl, n-C16:0) => Phosphatidylglycerol (dihexadecanoyl, n-C16:0) + Phosphate | cytosol | 3.1.3.27 | H524_RS0102165 [WP_027939048_1] | -
Phosphatidylserine syntase (n-C16:0) | CDP-1,2-dihexadecanoylglycerol + L-Serine => CMP + H+ + Phosphatidylserine (dihexadecanoyl, n-C16:0) | cytosol | 2.7.8.8 | pssA [WP_052338941_1] | -
Phosphatidylserine decarboxylase (n-C16:0) | H+ + Phosphatidylserine (dihexadecanoyl, n-C16:0) => CO2 + Phosphatidylethanolamine (dihexadecanoyl, n-C16:0) | cytosol | 4.1.1.65 | asd [WP_027939663_1] | -
Glycerol-3-phosphate acyltransferase (C16:1) | Glycerol 3-phosphate + Cis-hexadec-9-enoyl-[acyl-carrier protein] (n-C16:1) => 1-hexadec-9-enoyl-sn-glycerol 3-phosphate + Acyl carrier protein | cytosol | 2.3.1.15 | plsB [WP_052338962_1] or (acpP [WP_027939396_1] and plsB [WP_052338962_1]) | -
Glycerol-3-phosphate acyltransferase (C18:0) | Glycerol 3-phosphate + Octadecanoyl-ACP (n-C18:0ACP) => 1-octadecanoyl-sn-glycerol 3-phosphate + Acyl carrier protein | cytosol | 2.3.1.15 | plsB [WP_052338962_1] or (acpP [WP_027939396_1] and plsB [WP_052338962_1]) | -
Glycerol-3-phosphate acyltransferase (C18:1) | Glycerol 3-phosphate + Cis-octadec-11-enoyl-[acyl-carrier protein] (n-C18:1) => 1-octadec-11-enoyl-sn-glycerol 3-phosphate + Acyl carrier protein | cytosol | 2.3.1.15 | plsB [WP_052338962_1] or (acpP [WP_027939396_1] and plsB [WP_052338962_1]) | -
Glycerophosphodiester phosphodiesterase (Glycerophosphocholine) | Sn-Glycero-3-phosphocholine + H2O => Choline + Glycerol 3-phosphate + H+ | cytosol | 3.1.4.46 | glpQ [WP_027940500_1] | -
Glycerophosphodiester phosphodiesterase (Glycerophosphocholine) | Sn-Glycero-3-phosphocholine + H2O => Choline + Glycerol 3-phosphate + H+ | periplasm | 3.1.4.46 | glpQ [WP_027940500_1] | -
Glycerophosphodiester phosphodiesterase (Glycerophosphoethanolamine) | Sn-Glycero-3-phosphoethanolamine + H2O => Ethanolamine + Glycerol 3-phosphate + H+ | periplasm | 3.1.4.46 | glpQ [WP_027940500_1] | -
Glycerophosphodiester phosphodiesterase (Glycerophosphoserine) | Glycerophosphoserine + H2O => Glycerol 3-phosphate + H+ + L-Serine | cytosol | 3.1.4.46 | glpQ [WP_027940500_1] | -
Glycerophosphodiester phosphodiesterase (Glycerophosphoserine) | Glycerophosphoserine + H2O => Glycerol 3-phosphate + H+ + L-Serine | periplasm | 3.1.4.46 | glpQ [WP_027940500_1] | -
Glycerophosphodiester phosphodiesterase (Glycerophosphoglycerol) | Glycerophosphoglycerol + H2O => Glycerol + Glycerol 3-phosphate + H+ | periplasm | 3.1.4.46 | glpQ [WP_027940500_1] | -
Cardiolipin synthase (periplasmic, n-C12:0) | 2 Phosphatidylglycerol (didodecanoyl, n-C12:0) <=> Cardiolipin (tetradodecanoyl, n-C12:0) + Glycerol | periplasm | - | - | -
Cardiolipin hydrolase (periplasm, n-C12:0) | Cardiolipin (tetradodecanoyl, n-C12:0) + H2O => H+ + 1,2-didodecanoyl-sn-glycerol 3-phosphate + Phosphatidylglycerol (didodecanoyl, n-C12:0) | periplasm | - | - | -
Phosphatidate phosphatase (periplasmic, n-C12:0) | H2O + 1,2-didodecanoyl-sn-glycerol 3-phosphate => 1,2-Diacyl-sn-glycerol (didodecanoyl, n-C12:0) + Phosphate | periplasm | - | - | -
Phospholipase A1 (phosphatidate, n-C12:0) (periplasm) | H2O + 1,2-didodecanoyl-sn-glycerol 3-phosphate => 2-dodecanoyl-sn-glycerol 3-phosphate + Dodecanoate (n-C12:0) | periplasm | 3.1.1.32 | - | -
Glycerophosphodiester phosphodiesterase (Glycerophosphoinositol) | Sn-Glycero-3-phospho-1-inositol + H2O => Glycerol 3-phosphate + H+ + Myo-Inositol | cytosol | 3.1.4.44 | glpQ [WP_027940500_1] | -
Glycerophosphodiester phosphodiesterase (Glycerophosphoinositol) | Sn-Glycero-3-phospho-1-inositol + H2O => Glycerol 3-phosphate + H+ + Myo-Inositol | periplasm | 3.1.4.44 | glpQ [WP_027940500_1] | -
Lysophospholipase L2 (2-acylglycerophosphotidate, n-C12:0) | 2-dodecanoyl-sn-glycerol 3-phosphate + H2O => Dodecanoate (n-C12:0) + Glycerol 3-phosphate + 2 H+ | cytosol | 3.1.1.5 | WP_084281677.1 | -
Lysophospholipase L2 (2-acylglycerophosphotidate, n-C14:0) | 2-tetradecanoyl-sn-glycerol 3-phosphate + H2O => Glycerol 3-phosphate + 2 H+ + Tetradecanoate (n-C14:0) | cytosol | 3.1.1.5 | WP_084281677.1 | -
Lysophospholipase L2 (2-acylglycerophosphotidate, n-C14:1) | 2-tetradec-7-enoyl-sn-glycerol 3-phosphate + H2O => Glycerol 3-phosphate + 2 H+ + Tetradecenoate (n-C14:1) | cytosol | 3.1.1.5 | WP_084281677.1 | -
Lysophospholipase L2 (2-acylglycerophosphotidate, n-C16:0) | 2-hexadecanoyl-sn-glycerol 3-phosphate + H2O => Glycerol 3-phosphate + 2 H+ + Hexadecanoate (n-C16:0) | cytosol | 3.1.1.5 | WP_084281677.1 | -
Lysophospholipase L2 (2-acylglycerophosphotidate, n-C18:0) | 2-octadecanoyl-sn-glycerol 3-phosphate + H2O => Glycerol 3-phosphate + 2 H+ + Octadecanoate (n-C18:0) | cytosol | 3.1.1.5 | WP_084281677.1 | -
Lysophospholipase L2 (2-acylglycerophosphoethanolamine, n-C12:0) | 2-Acyl-sn-glycero-3-phosphoethanolamine (n-C12:0) + H2O => Dodecanoate (n-C12:0) + Sn-Glycero-3-phosphoethanolamine + H+ | cytosol | - | WP_084281677.1 | -
Glycerophosphodiester phosphodiesterase (Glycerophosphoethanolamine) | Sn-Glycero-3-phosphoethanolamine + H2O => Ethanolamine + Glycerol 3-phosphate + H+ | cytosol | 3.1.4.46 | glpQ [WP_027940500_1] | -
Lysophospholipase L2 (2-acylglycerophosphoethanolamine, n-C14:0) | 2-Acyl-sn-glycero-3-phosphoethanolamine (n-C14:0) + H2O => Sn-Glycero-3-phosphoethanolamine + H+ + Tetradecanoate (n-C14:0) | cytosol | - | WP_084281677.1 | -
Lysophospholipase L2 (2-acylglycerophosphoethanolamine, n-C14:1) | 2-Acyl-sn-glycero-3-phosphoethanolamine (n-C14:1) + H2O => Sn-Glycero-3-phosphoethanolamine + H+ + Tetradecenoate (n-C14:1) | cytosol | - | WP_084281677.1 | -
Lysophospholipase L2 (2-acylglycerophosphoethanolamine, n-C16:0) | 2-Acyl-sn-glycero-3-phosphoethanolamine (n-C16:0) + H2O => Sn-Glycero-3-phosphoethanolamine + H+ + Hexadecanoate (n-C16:0) | cytosol | 3.1.1.5 | WP_084281677.1 | -
Lysophospholipase L2 (2-acylglycerophosphoethanolamine, n-C18:0) | 2-Acyl-sn-glycero-3-phosphoethanolamine (n-C18:0) + H2O => Sn-Glycero-3-phosphoethanolamine + H+ + Octadecanoate (n-C18:0) | cytosol | 3.1.1.5 | WP_084281677.1 | -
Lysophospholipase L2 (2-acylglycerophosphoglycerol, n-C14:0) | 2-Acyl-sn-glycero-3-phosphoglycerol (n-C14:0) + H2O => Glycerophosphoglycerol + H+ + Tetradecanoate (n-C14:0) | cytosol | - | WP_084281677.1 | -
Glycerophosphodiester phosphodiesterase (Glycerophosphoglycerol) | Glycerophosphoglycerol + H2O => Glycerol + Glycerol 3-phosphate + H+ | cytosol | 3.1.4.46 | glpQ [WP_027940500_1] | -
Lysophospholipase L2 (2-acylglycerophosphoglycerol, n-C14:1) | 2-Acyl-sn-glycero-3-phosphoglycerol (n-C14:1) + H2O => Glycerophosphoglycerol + H+ + Tetradecenoate (n-C14:1) | cytosol | - | WP_084281677.1 | -
Lysophospholipase L2 (2-acylglycerophosphoglycerol, n-C16:0) | 2-Acyl-sn-glycero-3-phosphoglycerol (n-C16:0) + H2O => Glycerophosphoglycerol + H+ + Hexadecanoate (n-C16:0) | cytosol | - | WP_084281677.1 | -
Lysophospholipase L2 (2-acylglycerophosphoglycerol, n-C16:1) | 2-Acyl-sn-glycero-3-phosphoglycerol (n-C16:1) + H2O => Glycerophosphoglycerol + H+ + Hexadecenoate (n-C16:1) | cytosol | - | WP_084281677.1 | -
Lysophospholipase L2 (2-acylglycerophosphoglycerol, n-C18:0) | 2-Acyl-sn-glycero-3-phosphoglycerol (n-C18:0) + H2O => Glycerophosphoglycerol + H+ + Octadecanoate (n-C18:0) | cytosol | - | WP_084281677.1 | -
Lysophospholipase L2 (2-acylglycerophosphoglycerol, n-C18:1) | 2-Acyl-sn-glycero-3-phosphoglycerol (n-C18:1) + H2O => Glycerophosphoglycerol + H+ + Octadecenoate (n-C18:1) | cytosol | - | WP_084281677.1 | -
Phosphatidate phosphatase (periplasmic, n-C16:1) | H2O + 1,2-dihexadec-9-enoyl-sn-glycerol 3-phosphate => 1,2-Diacyl-sn-glycerol (dihexadec-9-enoyl, n-C16:1) + Phosphate | periplasm | - | - | -
Phosphatidate phosphatase (periplasmic, n-C18:1) | H2O + 1,2-dioctadec-11-enoyl-sn-glycerol 3-phosphate => 1,2-Diacyl-sn-glycerol (dioctadec-11-enoyl, n-C18:1) + Phosphate | periplasm | - | - | -
Phosphatidylglycerol phosphate phosphatase (periplasm, n-C14:0) | H2O + Phosphatidylglycerophosphate (didodecanoyl, n-C12:0) => Phosphatidylglycerol (didodecanoyl, n-C12:0) + Phosphate | periplasm | 3.1.3.27 | H524_RS0102165 [WP_027939048_1] | -
Phosphatidylglycerol phosphate phosphatase (periplasm, n-C14:0) | H2O + Phosphatidylglycerophosphate (ditetradecanoyl, n-C14:0) => Phosphatidylglycerol (ditetradecanoyl, n-C14:0) + Phosphate | periplasm | - | H524_RS0102165 [WP_027939048_1] | -
Phospholipase A1 (phosphatidylglycerol, n-C14:0) (periplasm) | H2O + Phosphatidylglycerol (ditetradecanoyl, n-C14:0) => 2-Acyl-sn-glycero-3-phosphoglycerol (n-C14:0) + H+ + Tetradecanoate (n-C14:0) | periplasm | - | - | -
Phosphatidylglycerol phosphate phosphatase (periplasm, n-C14:1) | H2O + Phosphatidylglycerophosphate (ditetradec-7-enoyl, n-C14:1) => Phosphatidylglycerol (ditetradec-7-enoyl, n-C14:1) + Phosphate | periplasm | - | H524_RS0102165 [WP_027939048_1] | -
Phospholipase A1 (phosphatidylglycerol, n-C14:1) (periplasm) | H2O + Phosphatidylglycerol (ditetradec-7-enoyl, n-C14:1) => 2-Acyl-sn-glycero-3-phosphoglycerol (n-C14:1) + H+ + Tetradecenoate (n-C14:1) | periplasm | - | - | -
Phosphatidylglycerol phosphate phosphatase (periplasm, n-C16:0) | H2O + Phosphatidylglycerophosphate (dihexadecanoyl, n-C16:0) => Phosphatidylglycerol (dihexadecanoyl, n-C16:0) + Phosphate | periplasm | 3.1.3.27 | H524_RS0102165 [WP_027939048_1] | -
Phospholipase A1 (phosphatidylglycerol, n-C16:0) (periplasm) | H2O + Phosphatidylglycerol (dihexadecanoyl, n-C16:0) => 2-Acyl-sn-glycero-3-phosphoglycerol (n-C16:0) + H+ + Hexadecanoate (n-C16:0) | periplasm | - | - | -
Phosphatidylglycerol phosphate phosphatase (periplasm, n-C16:1) | H2O + Phosphatidylglycerophosphate (dihexadec-9-enoyl, n-C16:1) => Phosphatidylglycerol (dihexadec-9-enoyl, n-C16:1) + Phosphate | periplasm | 3.1.3.27 | H524_RS0102165 [WP_027939048_1] | -
Phospholipase A1 (phosphatidylglycerol, n-C16:1) (periplasm) | H2O + Phosphatidylglycerol (dihexadec-9-enoyl, n-C16:1) => 2-Acyl-sn-glycero-3-phosphoglycerol (n-C16:1) + H+ + Hexadecenoate (n-C16:1) | periplasm | - | - | -
Phosphatidylglycerol phosphate phosphatase (periplasm, n-C18:0) | H2O + Phosphatidylglycerophosphate (dioctadecanoyl, n-C18:0) => Phosphatidylglycerol (dioctadecanoyl, n-C18:0) + Phosphate | periplasm | 3.1.3.27 | H524_RS0102165 [WP_027939048_1] | -
Phospholipase A1 (phosphatidylglycerol, n-C18:0) (periplasm) | H2O + Phosphatidylglycerol (dioctadecanoyl, n-C18:0) => 2-Acyl-sn-glycero-3-phosphoglycerol (n-C18:0) + H+ + Octadecanoate (n-C18:0) | periplasm | - | - | -
Phosphatidylglycerol phosphate phosphatase (periplasm, n-C18:1) | H2O + Phosphatidylglycerophosphate (dioctadec-11-enoyl, n-C18:1) => Phosphatidylglycerol (dioctadec-11-enoyl, n-C18:1) + Phosphate | periplasm | 3.1.3.27 | H524_RS0102165 [WP_027939048_1] | -
Phospholipase A1 (phosphatidylglycerol, n-C18:1) (periplasm) | H2O + Phosphatidylglycerol (dioctadec-11-enoyl, n-C18:1) => 2-Acyl-sn-glycero-3-phosphoglycerol (n-C18:1) + H+ + Octadecenoate (n-C18:1) | periplasm | - | - | -
Phospholipase A1 (phosphatidate, n-C14:0) (periplasm) | H2O + 1,2-ditetradecanoyl-sn-glycerol 3-phosphate => 2-tetradecanoyl-sn-glycerol 3-phosphate + Tetradecanoate (n-C14:0) | periplasm | 3.1.1.32 | - | -
Phospholipase A1 (phosphatidate, n-C14:1) (periplasm) | H2O + 1,2-ditetradec-7-enoyl-sn-glycerol 3-phosphate => 2-tetradec-7-enoyl-sn-glycerol 3-phosphate + Tetradecenoate (n-C14:1) | periplasm | 3.1.1.32 | - | -
Phospholipase A1 (phosphatidate, n-C16:0) (periplasm) | H2O + 1,2-dihexadecanoyl-sn-glycerol 3-phosphate => 2-hexadecanoyl-sn-glycerol 3-phosphate + Hexadecanoate (n-C16:0) | periplasm | 3.1.1.32 | - | -
Phospholipase A1 (phosphatidate, n-C18:0) (periplasm) | H2O + 1,2-dioctadecanoyl-sn-glycerol 3-phosphate => 2-octadecanoyl-sn-glycerol 3-phosphate + Octadecanoate (n-C18:0) | periplasm | 3.1.1.32 | - | -
Phospholipase A1 (phosphatidylethanolamine, n-C12:0) (periplasm) | H2O + Phosphatidylethanolamine (didodecanoyl, n-C12:0) => 2-Acyl-sn-glycero-3-phosphoethanolamine (n-C12:0) + Dodecanoate (n-C12:0) + H+ | periplasm | - | - | -
Phospholipase A1 (phosphatidylethanolamine, n-C14:0) (periplasm) | H2O + Phosphatidylethanolamine (ditetradecanoyl, n-C14:0) => 2-Acyl-sn-glycero-3-phosphoethanolamine (n-C14:0) + H+ + Tetradecanoate (n-C14:0) | periplasm | - | - | -
Phospholipase A1 (phosphatidylethanolamine, n-C14:1) (periplasm) | H2O + Phosphatidylethanolamine (ditetradec-7-enoyl, n-C14:1) => 2-Acyl-sn-glycero-3-phosphoethanolamine (n-C14:1) + H+ + Tetradecenoate (n-C14:1) | periplasm | - | - | -
Phospholipase A1 (phosphatidylethanolamine, n-C16:0) (periplasm) | H2O + Phosphatidylethanolamine (dihexadecanoyl, n-C16:0) => 2-Acyl-sn-glycero-3-phosphoethanolamine (n-C16:0) + H+ + Hexadecanoate (n-C16:0) | periplasm | 3.1.1.32 | - | -
Phospholipase A1 (phosphatidylethanolamine, n-C18:0) (periplasm) | H2O + Phosphatidylethanolamine (dioctadecanoyl, n-C18:0) => 2-Acyl-sn-glycero-3-phosphoethanolamine (n-C18:0) + H+ + Octadecanoate (n-C18:0) | periplasm | 3.1.1.32 | - | -
Sulfite reductase | 5 H+ + 3 Nicotinamide adenine dinucleotide - reduced + Sulfite => 3 H2O + Hydrogen sulfide + 3 Nicotinamide adenine dinucleotide | cytosol | - | - | -

Genes: acpP, WP_084281663.1, H524_RS0107780, H524_RS0100280, H524_RS0103555, plsB, H524_RS0104380, glpQ, WP_084281677.1, H524_RS0102165, WP_084281670.1, asd, pssA